GCA_000742135.1 (dienerlab/2026_strain_course): alpha-tomatine degradation
Organism: an organism or community that the file does not name
15 reactions and 9 genes.

- H2O + CELB → 2 beta-D-Glucose in the cytosol. cellobiose glucohydrolase (EC 3.2.1.21), encoded by KN046818_1_1324 or KN046818_1_2385 or KN046818_1_3218 or KN046818_1_3344 or KN046818_1_3516 or KN046818_1_3533 or KN046818_1_3785 or KN046818_1_4021 or KN046818_1_4029.
- H2O + CELB → 2 D-Glucose in the cytosol. cellobiose glucohydrolase (EC 3.2.1.21), encoded by KN046818_1_1324 or KN046818_1_2385 or KN046818_1_3218 or KN046818_1_3344 or KN046818_1_3516 or KN046818_1_3533 or KN046818_1_3785 or KN046818_1_4021 or KN046818_1_4029.
- H2O + alpha-Methyl-D-glucoside ⇌ D-Glucose + Methanol in the cytosol. beta-glucosidase (methyl-alpha-D-glucoside) (EC 3.2.1.21), encoded by KN046818_1_1324 or KN046818_1_2385 or KN046818_1_3218 or KN046818_1_3344 or KN046818_1_3516 or KN046818_1_3533 or KN046818_1_3785 or KN046818_1_4021 or KN046818_1_4029.
- H2O + beta-Methylglucoside ⇌ D-Glucose + Methanol in the cytosol. beta-glucosidase (EC 3.2.1.21), encoded by KN046818_1_1324 or KN046818_1_2385 or KN046818_1_3218 or KN046818_1_3344 or KN046818_1_3516 or KN046818_1_3533 or KN046818_1_3785 or KN046818_1_4021 or KN046818_1_4029.
- H2O + beta-D-Glucosyl-2-coumarinate → D-Glucose + 2-Coumarinate in the cytosol. beta-D-Glucosyl-2-coumarinate glucohydrolase (EC 3.2.1.21), encoded by KN046818_1_1324 or KN046818_1_2385 or KN046818_1_3218 or KN046818_1_3344 or KN046818_1_3516 or KN046818_1_3533 or KN046818_1_3785 or KN046818_1_4021 or KN046818_1_4029.
- H2O + D-Glucoside → D-Glucose + ROH in the cytosol. D-Glucoside glucohydrolase (EC 3.2.1.21), encoded by KN046818_1_1324 or KN046818_1_2385 or KN046818_1_3218 or KN046818_1_3344 or KN046818_1_3516 or KN046818_1_3533 or KN046818_1_3785 or KN046818_1_4021 or KN046818_1_4029.
- H2O + Cyanoglycoside → D-Glucose + Cyanohydrin in the cytosol. Cyanoglycoside glucohydrolase (EC 3.2.1.21), encoded by KN046818_1_1324 or KN046818_1_2385 or KN046818_1_3218 or KN046818_1_3344 or KN046818_1_3516 or KN046818_1_3533 or KN046818_1_3785 or KN046818_1_4021 or KN046818_1_4029.
- H2O + beta-Cellobiose → 2 beta-D-Glucose in the cytosol. cellobiose glucohydrolase (EC 3.2.1.21), encoded by KN046818_1_1324 or KN046818_1_2385 or KN046818_1_3218 or KN046818_1_3344 or KN046818_1_3516 or KN046818_1_3533 or KN046818_1_3785 or KN046818_1_4021 or KN046818_1_4029.
- H2O + alpha-Cellobiose → 2 ALPHA-D-GLUCOSE in the cytosol. cellobiose glucohydrolase (EC 3.2.1.21), encoded by KN046818_1_1324 or KN046818_1_2385 or KN046818_1_3218 or KN046818_1_3344 or KN046818_1_3516 or KN046818_1_3533 or KN046818_1_3785 or KN046818_1_4021 or KN046818_1_4029.
- H2O + Cyanoglycoside → beta-D-Glucose + Cyanohydrin in the cytosol. Cyanoglycoside glucohydrolase (EC 3.2.1.21), encoded by KN046818_1_1324 or KN046818_1_2385 or KN046818_1_3218 or KN046818_1_3344 or KN046818_1_3516 or KN046818_1_3533 or KN046818_1_3785 or KN046818_1_4021 or KN046818_1_4029.
- H2O + Cyanoglycoside → Cyanohydrin + ALPHA-D-GLUCOSE in the cytosol. Cyanoglycoside glucohydrolase (EC 3.2.1.21), encoded by KN046818_1_1324 or KN046818_1_2385 or KN046818_1_3218 or KN046818_1_3344 or KN046818_1_3516 or KN046818_1_3533 or KN046818_1_3785 or KN046818_1_4021 or KN046818_1_4029.
- H2O + beta-D-Glucosyl-2-coumarinate → beta-D-Glucose + 2-Coumarinate in the cytosol. beta-D-Glucosyl-2-coumarinate glucohydrolase (EC 3.2.1.21), encoded by KN046818_1_1324 or KN046818_1_2385 or KN046818_1_3218 or KN046818_1_3344 or KN046818_1_3516 or KN046818_1_3533 or KN046818_1_3785 or KN046818_1_4021 or KN046818_1_4029.
- H2O + beta-D-Glucosyl-2-coumarinate → 2-Coumarinate + ALPHA-D-GLUCOSE in the cytosol. beta-D-Glucosyl-2-coumarinate glucohydrolase (EC 3.2.1.21), encoded by KN046818_1_1324 or KN046818_1_2385 or KN046818_1_3218 or KN046818_1_3344 or KN046818_1_3516 or KN046818_1_3533 or KN046818_1_3785 or KN046818_1_4021 or KN046818_1_4029.
- H2O + Cellulose → beta-D-Glucose in the cytosol. 1,4-beta-D-Glucan glucohydrolase (EC 3.2.1.21), encoded by KN046818_1_1324 or KN046818_1_2385 or KN046818_1_3218 or KN046818_1_3344 or KN046818_1_3516 or KN046818_1_3533 or KN046818_1_3785 or KN046818_1_4021 or KN046818_1_4029.
- 499 H2O + Cellulose-e0 → 500 D-Glucose in the extracellular space. Extracellular cellulose degradation (EC 3.2.1.21), encoded by KN046818_1_1324 or KN046818_1_2385 or KN046818_1_3218 or KN046818_1_3344 or KN046818_1_3516 or KN046818_1_3533 or KN046818_1_3785 or KN046818_1_4021 or KN046818_1_4029.

Genes: KN046818_1_1324, KN046818_1_2385, KN046818_1_3218, KN046818_1_3344, KN046818_1_3516, KN046818_1_3533, KN046818_1_3785, KN046818_1_4021, KN046818_1_4029